Path2Models BMID000000140807: Citrate cycle (TCA cycle)
Organism: Staphylococcus aureus (strain N315)
25 reactions and 27 genes.
The model assigns no subsystems; reactions are grouped by the KEGG pathway of their KEGG reaction, so a group may be only a fragment of its pathway. Arrows are two-way because the pipeline did not curate directions.

- H(+) + oxalatosuccinate(3-) <-> CO(2) + 2-oxoglutarate in the intracellular. oxalosuccinate carboxy-lyase (2-oxoglutarate-forming) (EC 1.1.1.41, 1.1.1.42, 4.1.1.-), encoded by SA1517.
- 2 H(+) + CO(2) + 2 reduced ferredoxin + succinyl-CoA(5-) <-> CoA + 2 oxidized ferredoxin + 2-oxoglutarate in the intracellular. 2-oxoglutarate:ferredoxin oxidoreductase (decarboxylating) (EC 1.2.7.3), encoded by SA1131 or SA1132 or SA0946 or SA1244 or SA1245 or SA1349.
- 2 H(+) + 2-oxoglutarate + Thiamine diphosphate <-> CO(2) + 3-Carboxy-1-hydroxypropyl-ThPP in the intracellular. R00621 (EC 1.2.4.2), encoded by SA1245 or SA0946 or SA1131 or SA1132 or SA1244 or SA1349.
- [Dihydrolipoyllysine-residue succinyltransferase] S-succinyldihydrolipoyllysine + Thiamine diphosphate <-> 3-Carboxy-1-hydroxypropyl-ThPP + Enzyme N6-(lipoyl)lysine in the intracellular. R03316 (EC 1.2.4.2), encoded by SA1245 or SA0946 or SA1131 or SA1132 or SA1244 or SA1349.
- H(+) + [Dihydrolipoyllysine-residue acetyltransferase] S-acetyldihydrolipoyllysine + Thiamine diphosphate <-> 2-Hydroxyethyl-ThPP + Enzyme N6-(lipoyl)lysine in the intracellular. R03270 (EC 1.2.4.1), encoded by SA0943_1 or SA0944 or SA0945 or SA0946 or SA1349.
- H(+) + H(+) + pyruvate + Thiamine diphosphate <-> CO(2) + 2-Hydroxyethyl-ThPP in the intracellular. pyruvate:thiamin diphosphate acetaldehydetransferase (decarboxylating) (EC 1.2.4.1, 2.2.1.6, 4.1.1.1), encoded by SA0943_1 or SA0944 or SA1859 or SA1860 or SA2008 or SA0945 or SA0946 or SA1349.
- CO(2) + ADP + phosphoenolpyruvate <-> ATP + oxaloacetate in the intracellular. ATP:oxaloacetate carboxy-lyase (transphosphorylating;phosphoenolpyruvate-forming) (EC 4.1.1.49), encoded by SA1609.
- H2O + acetyl-CoA(4-) + oxaloacetate <-> H(+) + CoA + citrate in the intracellular. acetyl-CoA:oxaloacetate C-acetyltransferase (thioester-hydrolysing) (EC 2.3.3.1, 2.3.3.3, 4.1.3.7), encoded by SA1518.
- H2O + cis-aconitate(3-) <-> citrate in the intracellular. citrate hydro-lyase (cis-aconitate-forming) (EC 4.2.1.3, 4.2.1.4), encoded by SA1184.
- CoA + citrate + ATP <-> acetyl-CoA(4-) + oxaloacetate + ADP + phosphate in the intracellular. acetyl-CoA:oxaloacetate C-acetyltransferase [(pro-S)-carboxymethyl-forming, ADP-phosphorylating] (EC 2.3.3.8, 4.1.3.6), encoded by SA1518.
- dihydrolipoylprotein + acetyl-CoA(4-) <-> CoA + [Dihydrolipoyllysine-residue acetyltransferase] S-acetyldihydrolipoyllysine in the intracellular. acetyl-CoA:enzyme N6-(dihydrolipoyl)lysine S-acetyltransferase (EC 2.3.1.12), encoded by SA0945 or SA0943_1 or SA0944 or SA0946 or SA1349.
- H(+) + CO(2) + reduced ferredoxin + acetyl-CoA(4-) <-> CoA + oxidized ferredoxin + pyruvate in the intracellular. pyruvate:ferredoxin 2-oxidoreductase (CoA-acetylating) (EC 1.2.7.-, 1.2.7.1), encoded by SA0218 or SA0943_1 or SA0944 or SA0945 or SA0946 or SA1349.
- pyruvate + ATP + bicarbonate <-> H(+) + oxaloacetate + ADP + phosphate in the intracellular. Pyruvate:carbon-dioxide ligase (ADP-forming) (EC 6.4.1.1), encoded by SA0963.
- H(+) + oxaloacetate + GTP <-> CO(2) + GDP(2-) + phosphoenolpyruvate in the intracellular. GTP:oxaloacetate carboxy-lyase (adding GTP;phosphoenolpyruvate-forming) (EC 4.1.1.32), encoded by SA1609.
- H(+) + CO(2) + phosphoenolpyruvate + IDP <-> ITP(3-) + oxaloacetate in the intracellular. ITP:oxaloacetate carboxy-lyase (adding ITP; phosphoenolpyruvate-forming) (EC 4.1.1.32, 4.1.1.49), encoded by SA1609.
- H(+) + phosphate + IDP + succinyl-CoA(5-) <-> CoA + succinate(2-) + ITP(3-) in the intracellular. Succinate:CoA ligase (IDP-forming) (EC 6.2.1.4), encoded by SA1088 or SA1089.
- ADP + phosphate + succinyl-CoA(5-) <-> CoA + succinate(2-) + ATP in the intracellular. Succinate:CoA ligase (ADP-forming) (EC 6.2.1.4, 6.2.1.5), encoded by SA1088 or SA1089.
- H(+) + CoA + succinate(2-) + GTP <-> GDP(2-) + phosphate + succinyl-CoA(5-) in the intracellular. Succinate:CoA ligase (GDP-forming) (EC 6.2.1.4), encoded by SA1088 or SA1089.
- dihydrolipoylprotein + succinyl-CoA(5-) <-> CoA + [Dihydrolipoyllysine-residue succinyltransferase] S-succinyldihydrolipoyllysine in the intracellular. succinyl-CoA:enzyme N6-(dihydrolipoyl)lysine S-succinyltransferase (EC 2.3.1.61), encoded by SA1244 or SA0946 or SA1131 or SA1132 or SA1245 or SA1349.
- succinate(2-) + Ubiquinone <-> Ubiquinol + fumarate(2-) in the intracellular. Succinate:ubiquinone oxidoreductase (EC 1.3.5.1), encoded by SA0994 or SA0995 or SA0996.
- H2O + fumarate(2-) <-> (S)-malate in the intracellular. (S)-malate hydro-lyase (fumarate-forming) (EC 4.2.1.2), encoded by SA1669.
- NAD(+) + isocitrate(3-) <-> NADH(2-) + CO(2) + 2-oxoglutarate in the intracellular. Isocitrate:NAD+ oxidoreductase (decarboxylating) (EC 1.1.1.286, 1.1.1.41), encoded by SA1517.
- H(+) + NADH(2-) + Enzyme N6-(lipoyl)lysine <-> dihydrolipoylprotein + NAD(+) in the intracellular. enzyme N6-(dihydrolipoyl)lysine:NAD+ oxidoreductase (EC 1.8.1.4), encoded by SA0946 or SA1349 or SA1131 or SA1132 or SA1244 or SA1245 or SA1346 or SA1347 or SA1348 or SA0943_1 or SA0944 or SA0945.
- H(+) + oxalatosuccinate(3-) + NADPH <-> NADP(+) + isocitrate(3-) in the intracellular. Isocitrate:NADP+ oxidoreductase (EC 1.1.1.42), encoded by SA1517.
- H2O + cis-aconitate(3-) <-> isocitrate(3-) in the intracellular. isocitrate hydro-lyase (cis-aconitate-forming) (EC 4.2.1.3), encoded by SA1184.